One subsystem of ecoli_k12_genome (kshitijtandon/fisabio-gapseq-workshop), a genome-scale metabolic model of an organism or community that the file does not name: 3 reactions and 1 gene.

reaction | equation | compartment | EC | gene rule | PMID
rxn03721 | H2O + DNTP <-> H+ + PNP + DETP | cytosol | 3.1.8.1 | NP_418289.1 | -
rxn03837 | H2O + Paraoxon <-> H+ + PNP + Diethylphosphoric acid | cytosol | 3.1.8.1 | NP_418289.1 | -
rxn11584 | H2O + Aryl dialkyl phosphate <-> H+ + Phenol + Dialkyl phosphate | cytosol | 3.1.8.1 | NP_418289.1 | -

Subsystem: paraoxon degradation